One subsystem of EMBL GEMs Actinomyces israelii DSM 43320, a genome-scale metabolic model of Actinomyces israelii DSM 43320: 70 reactions and 33 genes.
The model file names no subsystems; reactions are grouped by the subsystem or pathway that their identifiers have in BiGG, VMH, KEGG or MetaCyc, so a group may be only a fragment of its pathway.

1. Adenosine deaminase, EC 3.5.4.4
   Adenosine + H+ + H2O => Inosine + Ammonium  (cytosol)
   Genes: WP_043558769.1

2. Purine-nucleoside phosphorylase (Inosine), EC 2.4.2.15
   Inosine + Phosphate <=> Hypoxanthine + Alpha-D-Ribose 1-phosphate  (cytosol)
   Genes: WP_043558304.1 or WP_043563644.1

3. Hypoxanthine phosphoribosyltransferase (Hypoxanthine), EC 2.4.2.8
   Hypoxanthine + 5-Phospho-alpha-D-ribose 1-diphosphate => IMP + Diphosphate  (cytosol)
   Genes: WP_043562637.1 or WP_052374652.1

4. Purine-nucleoside phosphorylase (Deoxyinosine), EC 2.4.2.4
   Deoxyinosine + Phosphate <=> 2-Deoxy-D-ribose 1-phosphate + Hypoxanthine  (cytosol)
   Genes: WP_043558304.1 or WP_043563644.1

5. Deoxyuridine phosphorylase, EC 2.4.2.4
   Deoxyuridine + Phosphate <=> 2-Deoxy-D-ribose 1-phosphate + Uracil  (cytosol)
   Genes: WP_043558304.1

6. Purine-nucleoside phosphorylase (Deoxyadenosine), EC 2.4.2.1
   Deoxyadenosine + Phosphate <=> 2-Deoxy-D-ribose 1-phosphate + Adenine  (cytosol)
   Genes: WP_043558304.1 or WP_043563644.1

7. Purine-nucleoside phosphorylase (Deoxyguanosine), EC 2.4.2.4
   Deoxyguanosine + Phosphate <=> 2-Deoxy-D-ribose 1-phosphate + Guanine  (cytosol)
   Genes: WP_043558304.1 or WP_043563644.1

8. Guanine phosphoribosyltransferase, EC 2.4.2.8
   Guanine + 5-Phospho-alpha-D-ribose 1-diphosphate => GMP + Diphosphate  (cytosol)
   Genes: WP_043561913.1 or WP_043562637.1 or WP_052374652.1

9. Guanylate kinase (GMP:ATP), EC 2.7.4.8
   ATP + GMP <=> ADP + GDP  (cytosol)
   Genes: WP_043559622.1

10. Purine-nucleoside phosphorylase (Guanosine), EC 2.4.2.15
   Guanosine + Phosphate <=> Guanine + Alpha-D-Ribose 1-phosphate  (cytosol)
   Genes: WP_043558304.1 or WP_043563644.1

11. Purine-nucleoside phosphorylase (Adenosine), EC 2.4.2.1
   Adenosine + Phosphate <=> Adenine + Alpha-D-Ribose 1-phosphate  (cytosol)
   Genes: WP_043558304.1 or WP_043563644.1

12. Adenine phosphoribosyltransferase, EC 2.4.2.8
   Adenine + 5-Phospho-alpha-D-ribose 1-diphosphate => AMP + Diphosphate  (cytosol)
   Genes: WP_043561913.1

13. Purine-nucleoside phosphorylase (Xanthosine), EC 2.4.2.1
   Phosphate + Xanthosine <=> Alpha-D-Ribose 1-phosphate + Xanthine  (cytosol)
   Genes: WP_043558304.1 or WP_043563644.1

14. Xanthine phosphoribosyltransferase, EC 2.4.2.8
   5-Phospho-alpha-D-ribose 1-diphosphate + Xanthine => Diphosphate + Xanthosine 5'-phosphate  (cytosol)
   Genes: WP_052374652.1

15. Uracil phosphoribosyltransferase, EC 2.4.2.9
   5-Phospho-alpha-D-ribose 1-diphosphate + Uracil => Diphosphate + UMP  (cytosol)
   Genes: WP_043559637.1 or WP_043563999.1

16. 5'-nucleotidase (UMP), EC 3.1.3.5
   H2O + UMP => Phosphate + Uridine  (cytosol)

17. Uridine kinase  ATPUridine, EC 2.7.1.48
   ATP + Uridine => ADP + H+ + UMP  (cytosol)
   Genes: WP_043564147.1

18. UMP kinase, EC 2.7.4.4
   ATP + UMP <=> ADP + UDP  (cytosol)
   Genes: WP_043560848.1 or WP_043562173.1

19. Uridine kinase (GTP:Uridine), EC 2.7.1.48
   GTP + Uridine => GDP + H+ + UMP  (cytosol)
   Genes: WP_043564147.1

20. Adenylate kinase, EC 2.7.4.3
   AMP + ATP <=> 2 ADP  (cytosol)
   Genes: WP_043558641.1

21. Adentylate kinase (GTP), EC 2.7.4.4
   AMP + GTP <=> ADP + GDP  (cytosol)
   Genes: WP_043558641.1

22. Adenosine kinase, EC 2.7.1.74
   Adenosine + ATP => ADP + AMP + H+  (cytosol)
   Genes: WP_043558641.1

23. ATP amine hydrolysis (spontaneous), EC 3.5.4.18
   ATP + H+ + H2O => ITP + Ammonium  (cytosol)
   Genes: none (spontaneous)

24. Adentylate kinase (ITP)
   AMP + ITP <=> ADP + IDP  (cytosol)
   Genes: WP_043558641.1

25. Nucleoside-triphosphatase (ITP), EC 3.6.1.5
   H2O + ITP => H+ + IDP + Phosphate  (cytosol)
   Genes: WP_043561294.1

26. Nucleoside triphosphate pyrophosphorylase (itp), EC 3.6.1.8
   H2O + ITP => H+ + IMP + Diphosphate  (cytosol)
   Genes: WP_052375288.1

27. Cytosine deaminase, EC 3.5.4.1
   Cytosine + H+ + H2O => Ammonium + Uracil  (cytosol)
   Genes: WP_043564005.1

28. ATP:cytidine 5'-phosphotransferase, EC 2.7.1.48
   ATP + Cytidine => ADP + CMP + H+  (cytosol)
   Genes: WP_043564147.1

29. Cytidine kinase (GTP), EC 2.7.1.48
   Cytidine + GTP => CMP + GDP + H+  (cytosol)
   Genes: WP_043564147.1

30. Cytidylate kinase (CMP), EC 2.7.4.25
   ATP + CMP <=> ADP + CDP  (cytosol)
   Genes: WP_043562173.1

31. Nucleoside-diphosphate kinase (ATP:CDP), EC 2.7.4.6
   ATP + CDP <=> ADP + CTP  (cytosol)
   Genes: WP_043561499.1

32. Nucleoside-triphosphatase (CTP), EC 3.6.1.5
   CTP + H2O => CDP + H+ + Phosphate  (cytosol)
   Genes: WP_043561294.1

33. Ribonucleoside-diphosphate reductase (CDP), EC 1.17.4.1
   CDP + Reduced thioredoxin => DCDP + H2O + Oxidized thioredoxin  (cytosol)
   Genes: WP_043563600.1 or (WP_043563914.1 and WP_043564140.1) or (WP_043563914.1 and WP_084682679.1)

34. Cytidylate kinase (dCMP), EC 2.7.4.25
   ATP + DCMP <=> ADP + DCDP  (cytosol)
   Genes: WP_043562173.1

35. Nucleoside-diphosphate kinase (ATP:dCDP), EC 2.7.4.6
   ATP + DCDP <=> ADP + DCTP  (cytosol)
   Genes: WP_043561499.1

36. DCTP deaminase, EC 3.5.4.13
   DCTP + H+ + H2O => DUTP + Ammonium  (cytosol)
   Genes: WP_043559965.1

37. Nucleoside-diphosphate kinase (ATP:dUDP), EC 2.7.4.6
   ATP + DUDP <=> ADP + DUTP  (cytosol)
   Genes: WP_043561499.1

38. Nucleoside triphosphate pyrophosphorylase (dctp), EC 3.6.1.65
   DCTP + H2O => DCMP + H+ + Diphosphate  (cytosol)
   Genes: WP_043559971.1

39. Nucleoside triphosphate pyrophosphorylase (ctp), EC 3.6.1.8
   CTP + H2O => CMP + H+ + Diphosphate  (cytosol)
   Genes: WP_043559971.1

40. Ribonucleoside triphosphate reductase  CTP, EC 1.17.4.2
   CTP + Reduced thioredoxin => DCTP + H2O + Oxidized thioredoxin  (cytosol)
   Genes: WP_043562226.1

41. Deoxyadenosine deaminase, EC 3.5.4.4
   Deoxyadenosine + H+ + H2O => Deoxyinosine + Ammonium  (cytosol)
   Genes: WP_043558769.1

42. GTP diphosphohydrolase, EC 3.6.1.5
   GTP + 2 H2O => GMP + 2 H+ + 2 Phosphate  (cytosol)
   Genes: WP_043561910.1

43. GTP amine hydrolysis (spontaneous)
   GTP + H+ + H2O => Ammonium + XTP  (cytosol)
   Genes: none (spontaneous)

44. Nucleoside triphosphate pyrophosphorylase (xtp), EC 3.6.1.66
   H2O + XTP => H+ + Diphosphate + Xanthosine 5'-phosphate  (cytosol)
   Genes: WP_052375288.1

45. Nucleoside-diphosphate kinase (ATP:GDP), EC 2.7.4.6
   ATP + GDP <=> ADP + GTP  (cytosol)
   Genes: WP_043561499.1

46. Nucleoside-diphosphate kinase (ATP:UDP), EC 2.7.4.6
   ATP + UDP <=> ADP + UTP  (cytosol)
   Genes: WP_043561499.1

47. Ribonucleoside triphosphate reductase  UTP, EC 1.17.4.2
   Reduced thioredoxin + UTP => DUTP + H2O + Oxidized thioredoxin  (cytosol)
   Genes: WP_043562226.1

48. Nicotinate-nucleotide adenylyltransferase, EC 2.7.7.18
   ATP + H+ + Nicotinate D-ribonucleotide <=> Deamino-NAD+ + Diphosphate  (cytosol)
   Genes: WP_043558531.1

49. 5'-nucleotidase (UMP), EC 3.1.3.5
   H2O + UMP => Phosphate + Uridine  (periplasm)
   Genes: WP_052374624.1

50. Nucleoside-triphosphatase (GTP), EC 3.6.5.6
   GTP + H2O => GDP + H+ + Phosphate  (cytosol)
   Genes: WP_043561294.1

51. Nucleoside triphosphate pyrophosphorylase (gtp), EC 3.6.1.8
   GTP + H2O => GMP + H+ + Diphosphate  (cytosol)
   Genes: WP_043559971.1 or WP_084682502.1

52. Nucleoside triphosphate tripolyhydrolase
   GTP + H2O => Guanosine + Inorganic triphosphate  (cytosol)
   Genes: WP_043559383.1

53. Ribonucleoside-diphosphate reductase (ADP), EC 1.17.4.1
   ADP + Reduced thioredoxin => DADP + H2O + Oxidized thioredoxin  (cytosol)
   Genes: WP_043563600.1

54. Deoxyadenylate kinase, EC 2.7.4.3
   ATP + DAMP <=> ADP + DADP  (cytosol)
   Genes: WP_043558641.1 or WP_043560203.1

55. Nucleoside-diphosphate kinase (ATP:dADP), EC 2.7.4.6
   ATP + DADP <=> ADP + DATP  (cytosol)
   Genes: WP_043561499.1

56. Nucleoside triphosphate pyrophosphorylase (datp), EC 3.6.1.19
   DATP + H2O => DAMP + H+ + Diphosphate  (cytosol)
   Genes: WP_043563802.1

57. Ribonucleoside-diphosphate reductase (GDP), EC 1.17.4.1
   GDP + Reduced thioredoxin => DGDP + H2O + Oxidized thioredoxin  (cytosol)
   Genes: WP_043563600.1 or (WP_043563914.1 and WP_043564140.1)

58. Deoxyguanylate kinase (dGMP:ATP), EC 2.7.4.8
   ATP + DGMP <=> ADP + DGDP  (cytosol)
   Genes: WP_043559622.1

59. Nucleoside-diphosphate kinase (ATP:dGDP), EC 2.7.4.6
   ATP + DGDP <=> ADP + DGTP  (cytosol)
   Genes: WP_043561499.1

60. Nucleoside triphosphate pyrophosphorylase (dgtp), EC 3.6.1.19
   DGTP + H2O => DGMP + H+ + Diphosphate  (cytosol)
   Genes: WP_043559971.1 or WP_084682502.1

61. Nucleoside triphosphate tripolyhydrolase, EC 3.1.5.1
   DGTP + H2O => Deoxyguanosine + Inorganic triphosphate  (cytosol)
   Genes: WP_043559383.1

62. Ribonucleoside-diphosphate reductase (UDP), EC 1.17.4.1
   Reduced thioredoxin + UDP => DUDP + H2O + Oxidized thioredoxin  (cytosol)
   Genes: WP_043563600.1

63. Uridylate kinase (dUMP), EC 2.7.4.9
   ATP + DUMP <=> ADP + DUDP  (cytosol)
   Genes: WP_084682500.1

64. Ribonucleoside triphosphate reductase  ATP, EC 1.17.4.2
   ATP + Reduced thioredoxin => DATP + H2O + Oxidized thioredoxin  (cytosol)
   Genes: WP_043562226.1

65. Ribonucleoside triphosphate reductase  GTP, EC 1.17.4.2
   GTP + Reduced thioredoxin => DGTP + H2O + Oxidized thioredoxin  (cytosol)
   Genes: WP_043562226.1

66. DTMP kinase, EC 2.7.4.9
   ATP + DTMP <=> ADP + DTDP  (cytosol)
   Genes: WP_084682500.1

67. Nucleoside-diphosphate kinase (ATP:dTDP), EC 2.7.4.6
   ATP + DTDP <=> ADP + DTTP  (cytosol)
   Genes: WP_043561499.1

68. Deoxyuridine kinase (ATP:Deoxyuridine), EC 2.7.1.21
   ATP + Deoxyuridine => ADP + DUMP + H+  (cytosol)

69. 5'-nucleotidase (dUMP), EC 3.1.3.89
   DUMP + H2O => Deoxyuridine + Phosphate  (cytosol)

70. Thymidylate synthase, EC 2.1.1.45
   DUMP + 5,10-Methylenetetrahydrofolate => 7,8-Dihydrofolate + DTMP  (cytosol)
   Genes: WP_043564842.1

Genes: WP_043558769.1, WP_043558641.1, WP_043561913.1, WP_043564005.1, WP_043564147.1, WP_043562173.1, WP_043560203.1, WP_043559965.1, WP_043559622.1, WP_084682500.1, WP_043558304.1, WP_043561910.1, WP_043562637.1, WP_052374652.1, WP_043561499.1, WP_043558531.1, WP_052374624.1, WP_043561294.1, WP_043559971.1, WP_084682502.1, WP_052375288.1, WP_043563802.1, WP_043559383.1, WP_043563644.1, WP_043563600.1, WP_043563914.1, WP_043564140.1, WP_084682679.1, WP_043562226.1, WP_043564842.1, WP_043560848.1, WP_043559637.1, WP_043563999.1

Subsystem: Nucleotide Salvage Pathway